One subsystem of iFF708 (Sophlechim/Modelagem-in-silico-de-plataformas-microbianas-em-escala-gen-mica), a genome-scale metabolic model of Saccharomyces cerevisiae S288C: 14 reactions and 8 genes.

1. Aspartate oxidase, EC 1.4.3.-
   FAD_C27H33N9O15P2 [mitochondrion] + L-aspartate_C4H7NO4 [cytosol] => FADH2_C27H35N9O15P2 [mitochondrion] + iminoaspartate_C4H5NO4 [cytosol]

2. Quinolate synthase, EC 1.4.3.16
   glycerone phosphate_C3H7O6P + iminoaspartate_C4H5NO4 => phosphate_H3O4P + quinolinate_C7H5NO4  (cytosol)

3. Purine-nucleoside phosphorylase, EC 2.4.2.1
   phosphate_H3O4P + guanosine_C10H13N5O5 <=> alpha-D-ribose 1-phosphate_C5H11O8P + guanine_C5H5N5O  (cytosol)

4. Purine-nucleoside phosphorylase, EC 2.4.2.1
   adenosine_C10H13N5O4 + phosphate_H3O4P <=> adenine_C5H5N5 + alpha-D-ribose 1-phosphate_C5H11O8P  (cytosol)

5. Nicotinate-nucleotide pyrophosphorylase [carboxylating], EC 2.4.2.19
   5-phospho-alpha-D-ribose 1-diphosphate_C5H13O14P3 + quinolinate_C7H5NO4 => diphosphate_H4O7P2 + nicotinate D-ribonucleotide_C11H14NO9P + CO2_CO2  (cytosol)
   Genes: BNA6 [YFR047C]

6. Nicotinamide-nucleotide adenylyltransferase 1, EC 2.7.7.1
   nicotinate D-ribonucleotide_C11H14NO9P + ATP_C10H16N5O13P3 => diphosphate_H4O7P2 + deamido-NAD(+)_C21H26N6O15P2  (cytosol)
   Genes: NMA1 [YLR328W]

7. Glutamine-dependent NAD(+) synthetase, EC 6.3.5.1
   deamido-NAD(+)_C21H26N6O15P2 + NH3_H3N + ATP_C10H16N5O13P3 => diphosphate_H4O7P2 + NAD(+)_C21H27N7O14P2 + AMP_C10H14N5O7P  (cytosol)
   Genes: QNS1 [YHR074W]

8. NADH kinase POS5, mitochondrial, EC 2.7.1.86
   NAD(+)_C21H27N7O14P2 + ATP_C10H16N5O13P3 => NADP(+)_C21H28N7O17P3 + ADP_C10H15N5O10P2  (cytosol)
   Genes: POS5 [YPL188W]

9. NADP phosphatase, EC 3.1.2.-
   NADP(+)_C21H28N7O17P3 => phosphate_H3O4P + NAD(+)_C21H27N7O14P2  (cytosol)

10. ATP-NADH kinase, EC 2.7.1.-
   NAD(+)_C21H27N7O14P2 + ATP_C10H16N5O13P3 => NADP(+)_C21H28N7O17P3 + ADP_C10H15N5O10P2  (cytosol)
   Genes: YEF1 [YEL041W]

11. NAD+ nucleosidase, EC 3.2.2.5
   NAD(+)_C21H27N7O14P2 => 5-deoxy-D-ribofuranos-5-yl-ADP_C15H23N5O14P2 + nicotinamide_C6H6N2O  (cytosol)

12. Nicotinamidase, EC 3.5.1.19
   nicotinamide_C6H6N2O <=> NH3_H3N + nicotinate_C6H5NO2  (cytosol)
   Genes: PNC1 [YGL037C]

13. Nicotinate phosphoribosyltransferase, EC 2.4.2.11
   5-phospho-alpha-D-ribose 1-diphosphate_C5H13O14P3 + nicotinate_C6H5NO2 => diphosphate_H4O7P2 + nicotinate D-ribonucleotide_C11H14NO9P  (cytosol)
   Genes: NPT1 [YOR209C]

14. NAD(+) kinase, EC 2.7.1.23
   NAD(+)_C21H27N7O14P2 + ATP_C10H16N5O13P3 => NADP(+)_C21H28N7O17P3 + ADP_C10H15N5O10P2  (cytosol)
   Genes: UTR1 [YJR049C]

Genes: POS5, QNS1, NPT1, YEF1, PNC1, UTR1, NMA1, BNA6

Subsystem: NAD biosynthesis